adenosine nucleotides degradation II in an organism or community that the file does not name
Subsystem of bin_006 (David-Lee86/min-com-choc), a genome-scale metabolic model of an organism or community that the file does not name. It holds 5 reactions and 11 genes.

1. 5'-nucleotidase
   AMP + H2O → adenosine + phosphate  (cytosol)
   Genes: (bin_006_contig64_232989_233564_+) or (bin_006_contig44_109465_110226_+) or (bin_006_contig33_164688_165440_-)

2. adenosine deaminase
   adenosine + H2O + H+ → inosine + ammonium  (cytosol)
   Genes: (bin_006_contig16_14260_14694_+) or (bin_006_contig33_149308_149829_-) or (bin_006_contig52_164823_165251_-) or (bin_006_contig16_13696_14238_+)

3. inosine:orthophosphate ribosyltransferase
   inosine + phosphate ⇌ hypoxanthine + α-D-ribose-1-phosphate  (cytosol)
   Genes: (bin_006_contig26_728_1003_+) or (bin_006_contig33_17433_17717_+) or (bin_006_contig49_61043_61798_+) or (bin_006_contig26_374_622_+)

4. Xanthine:NAD+ oxidoreductase
   hypoxanthine + NAD+ + H2O → xanthine + NADH + H+  (cytosol)

5. xanthine:NAD+ oxidoreductase
   xanthine + NAD+ + H2O ⇌ urate + NADH + H+  (cytosol)